Pantothenate and CoA biosynthesis in Sellimonas intestinalis
Subsystem of 1653434.0 (lanl/friendlyNets), a genome-scale metabolic model of Sellimonas intestinalis. It holds 12 reactions and 8 genes.
The model file names no subsystems; reactions are grouped by the subsystem or pathway that their identifiers have in BiGG, VMH, KEGG or MetaCyc, so a group may be only a fragment of its pathway.

1. ATP:pantothenate 4'-phosphotransferase, EC 2.7.1.33
   PAN + ATP -> ADP + H+ + 4-phosphopantothenate  (cytosol)
   Genes: UOX63608.1

2. (R)-4'-Phosphopantothenate:L-cysteine ligase, EC 6.3.2.5
   CTP + L-Cysteine + 4-phosphopantothenate -> (R)-4'-Phosphopantothenoyl-L-cysteine + PPi + CMP + 2 H+  (cytosol)
   Genes: UOX63957.1

3. N-[(R)-4'-Phosphopantothenoyl]-L-cysteine carboxy-lyase, EC 4.1.1.36
   H+ + (R)-4'-Phosphopantothenoyl-L-cysteine -> CO2 + Phosphopantetheine  (cytosol)
   Genes: UOX63957.1

4. ATP:pantetheine-4'-phosphate adenylyltransferase, EC 2.7.7.3
   Phosphopantetheine + ATP -> PPi + Dephospho-CoA  (cytosol)
   Genes: UOX61851.1

5. ATP:dephospho-CoA 3'-phosphotransferase, EC 2.7.1.24
   Dephospho-CoA + ATP -> ADP + CoA + H+  (cytosol)
   Genes: UOX62024.1

6. (R)-4'-Phosphopantothenate:L-cysteine ligase, EC 6.3.2.5, 6.3.2.51
   ATP + L-Cysteine + 4-phosphopantothenate -> PPi + AMP + 2 H+ + (R)-4'-Phosphopantothenoyl-L-cysteine  (cytosol)
   Genes: UOX63957.1

7. ATP:pantothenate 4'-phosphotransferase, EC 2.7.1.33
   N-Pantothenoylcysteine + ATP -> ADP + H+ + (R)-4'-Phosphopantothenoyl-L-cysteine  (cytosol)
   Genes: UOX63608.1

8. (R)-Pantoate:NADP+ 2-oxidoreductase, EC 1.1.1.169
   Pantoate + NADP <-> 2-Dehydropantoate + NADPH + H+  (cytosol)
   Genes: UOX61978.1

9. ATP:pantothenate 4'-phosphotransferase, EC 2.7.1.33, 2.7.1.34
   Pantetheine + ATP -> ADP + H+ + Phosphopantetheine  (cytosol)
   Genes: UOX63608.1

10. 2,3-Dihydroxy-3-methylbutanoate:NADP+ oxidoreductase (isomerizing), EC 1.1.1.86
   ALCTT + NADPH + H+ <-> NADP + 2,3-Dihydroxy-isovalerate  (cytosol)
   Genes: UOX62205.1

11. 2,3-Dihydroxy-3-methylbutanoate hydro-lyase, EC 4.2.1.9
   2,3-Dihydroxy-isovalerate -> 3-Methyl-2-oxobutanoate + H2O  (cytosol)
   Genes: UOX62849.1 or UOX61606.1

12. CoA:apo-[acyl-carrier-protein] pantetheinephosphotransferase, EC 2.7.8.-, 2.7.8.7
   CoA + apo-ACP -> Adenosine 3-5-bisphosphate + ACP  (cytosol)